Cardiolipin Biosynthesis CL(22:5(7Z,10Z,13Z,16Z,19Z)/16:1(9Z)/20:4(5Z,8Z,11Z,14Z)/20:4(5Z,8Z,11Z,14Z)) (SMP0237057)

Organism: Homo sapiens
Category: Metabolite Pathway / Metabolic

Description
Cardiolipin (CL) is an important component of the inner mitochondrial membrane where it constitutes about 20% of the total lipid composition. It is essential for the optimal function of numerous enzymes that are involved in mitochondrial energy metabolism (Wikipedia). Cardiolipin biosynthesis occurs mainly in the mitochondria, but there also exists an alternative synthesis route for CDP-diacylglycerol that takes place in the endoplasmic reticulum. This second route may supplement this pathway. All membrane-localized enzymes are coloured dark green in the image. First, dihydroxyacetone phosphate (or glycerone phosphate) from glycolysis is used by the cytosolic enzyme glycerol-3-phosphate dehydrogenase [NAD(+)] to synthesize sn-glycerol 3-phosphate. Second, the mitochondrial outer membrane enzyme glycerol-3-phosphate acyltransferase esterifies an acyl-group to the sn-1 position of sn-glycerol 3-phosphate to form 1-acyl-sn-glycerol 3-phosphate (lysophosphatidic acid or LPA). Third, the enzyme 1-acyl-sn-glycerol-3-phosphate acyltransferase converts LPA into phosphatidic acid (PA or 1,2-diacyl-sn-glycerol 3-phosphate) by esterifying an acyl-group to the sn-2 position of the glycerol backbone. PA is then transferred to the inner mitochondrial membrane to continue cardiolipin synthesis. Fourth, magnesium-dependent phosphatidate cytidylyltransferase catalyzes the conversion of PA into CDP-diacylglycerol. Fifth, CDP-diacylglycerol--glycerol-3-phosphate 3-phosphatidyltransferase synthesizes phosphatidylglycerophosphate (PGP). Sixth, phosphatidylglycerophosphatase and protein-tyrosine phosphatase dephosphorylates PGP to form phosphatidylglycerol (PG). Last, cardiolipin synthase catalyzes the synthesis of cardiolipin by transferring a phosphatidyl group from a second CDP-diacylglycerol to PG. It requires a divalent metal cation cofactor.

Proteins
Glycerol-3-phosphate dehydrogenase [NAD(+)], cytoplasmic (GPD1, P21695); 1-Acyl-sn-glycerol-3-phosphate acyltransferase epsilon (AGPAT5, Q9NUQ2); Phosphatidate cytidylyltransferase 2 (CDS2, O95674); CDP-diacylglycerol--glycerol-3-phosphate 3-phosphatidyltransferase, mitochondrial (PGS1, Q32NB8); Phosphatidylglycerophosphatase and protein-tyrosine phosphatase 1 (PTPMT1, Q8WUK0); Cardiolipin synthase (CRLS1, Q9UJA2); Glycerol-3-phosphate acyltransferase

Genes in the diagram
GPAM

Metabolites
CDP-DG(20:4(5Z,8Z,11Z,14Z)/20:4(5Z,8Z,11Z,14Z)); CDP-DG(22:5(7Z,10Z,13Z,16Z,19Z)/16:1(9Z)); Clupanodonoyl-CoA; Coenzyme A; Cytidine monophosphate; Cytidine triphosphate; Dihydroxyacetone phosphate; Glycerol 3-phosphate; Hydrogen Ion; LysoPA(22:5(7Z,10Z,13Z,16Z,19Z)/0:0); NAD; NADH; PA(22:5(7Z,10Z,13Z,16Z,19Z)/16:1(9Z)); Palmitoleyl-CoA; PG(16:0/16:0); PGP(22:5(7Z,10Z,13Z,16Z,19Z)/16:1(9Z)); Phosphate; Pyrophosphate; Water

Reactions among these elements
1. Dihydroxyacetone phosphate + NADH => Glycerol 3-phosphate + NAD; catalysed by Glycerol-3-phosphate dehydrogenase [NAD(+)], cytoplasmic (GPD1)
2. Clupanodonoyl-CoA + Glycerol 3-phosphate => Coenzyme A + LysoPA(22:5(7Z,10Z,13Z,16Z,19Z)/0:0); catalysed by Glycerol-3-phosphate acyltransferase (GPAM)
3. LysoPA(22:5(7Z,10Z,13Z,16Z,19Z)/0:0) + Palmitoleyl-CoA => PA(22:5(7Z,10Z,13Z,16Z,19Z)/16:1(9Z)) + Coenzyme A; catalysed by 1-Acyl-sn-glycerol-3-phosphate acyltransferase epsilon (AGPAT5)
4. Cytidine triphosphate + PA(22:5(7Z,10Z,13Z,16Z,19Z)/16:1(9Z)) => Pyrophosphate + CDP-DG(22:5(7Z,10Z,13Z,16Z,19Z)/16:1(9Z)); catalysed by Phosphatidate cytidylyltransferase 2 (CDS2)
5. CDP-DG(22:5(7Z,10Z,13Z,16Z,19Z)/16:1(9Z)) + Glycerol 3-phosphate => PGP(22:5(7Z,10Z,13Z,16Z,19Z)/16:1(9Z)) + Cytidine monophosphate; catalysed by CDP-diacylglycerol--glycerol-3-phosphate 3-phosphatidyltransferase, mitochondrial (PGS1)

References
PMID 16678169, PMID 21173190, PMID 22409430, PMID 18238778, PMID 16460752, PMID 24549054, PMID 7772607, PMID 14702039, PMID 17974005